AGORA2 Escherichia coli TX1999: Pentose and glucuronate interconversions
Organism: Escherichia coli TX1999
15 reactions and 14 genes.

1. arabinose-5-phosphate isomerase (A5PISO), EC 5.3.1.13
   D-ribulose 5-phosphate(2-) <=> D-Arabinose 5-phosphate  (cytosol)
   Genes: BC80_RS06840

2. altronate hydrolase (ALTRH), EC 4.2.1.7
   D-Altronate => 2-Dehydro-3-deoxy-D-gluconate + H2O  (cytosol)
   Genes: BC80_RS07390

3. 2-dehydro-3-deoxygluconokinase (DDGLK), EC 2.7.1.178, 2.7.1.45
   2-Dehydro-3-deoxy-D-gluconate + ATP => 2-Dehydro-3-deoxy-D-gluconate 6-phosphate + ADP + H+  (cytosol)
   Genes: BC80_RS05360

4. L-arabinose isomerase (ARAI), EC 5.3.1.4
   L-arabinose <=> L-Ribulose  (cytosol)
   Genes: BC80_RS23195

5. glucuronate isomerase (D-glucuronate) (GUI1), EC 5.3.1.12
   D-glucuronate <=> D-Fructuronate  (cytosol)
   Genes: BC80_RS07385

6. Mannonate oxidoreductase (MANAO), EC 1.1.1.57
   D-Mannonate + NAD+ <=> D-Fructuronate + H+ + NADH  (cytosol)
   Genes: BC80_RS16370 or BC80_RS01100

7. glucuronate isomerase (D-galacturonate) (GUI2), EC 5.3.1.12
   D-Galacturonate <=> D-Tagaturonate  (cytosol)
   Genes: BC80_RS07385

8. tagaturonate reductase (TAGURr), EC 1.1.1.58
   D-Altronate + NAD+ <=> H+ + NADH + D-Tagaturonate  (cytosol)
   Genes: BC80_RS16505

9. D-mannonate hydrolyase (MNNH), EC 4.2.1.8
   D-Mannonate => 2-Dehydro-3-deoxy-D-gluconate + H2O  (cytosol)
   Genes: BC80_RS01105

10. L-ribulose-5-phosphate 3-epimerase (RB5PE), EC 5.1.3.22, 5.-.-.-
   L-Ribulose 5-phosphate <=> L-Xylulose 5-phosphate  (cytosol)
   Genes: 670903.3.3889_38.peg

11. L-ribulose-phosphate 4-epimerase (RBP4E), EC 5.1.3.4
   L-Ribulose 5-phosphate <=> D-xylulose 5-phosphate(2-)  (cytosol)
   Genes: BC80_RS23200

12. Rhamnulokinase (RMK2), EC 2.7.1.5
   ATP + L-xylulose <=> ADP + H+ + L-Xylulose 1-phosphate  (cytosol)
   Genes: BC80_RS03285

13. xylose isomerase (XYLI1), EC 5.3.1.5
   aldehydo-D-xylose <=> D-xylulose  (cytosol)
   Genes: BC80_RS05140

14. 3-Dehydro-L-gulonate:NAD+ 2-oxidoreductase (3DGUR), EC 1.1.1.130
   3-dehydro-L-gulonate + NADP+ <=> (4R,5S)-4,5,6-trihydroxy-2,3-dioxohexanoate + H+ + NADPH  (cytosol)
   Genes: BC80_RS05095

15. 2,3 dioxo-L-gulonate reductase (DOGULNR), EC 1.1.1.-
   (4R,5S)-4,5,6-trihydroxy-2,3-dioxohexanoate + H+ + NADH => 3-dehydro-L-gulonate + NAD+  (cytosol)
   Genes: BC80_RS05095